Histidine metabolism in Escherichia coli MS 185 1
Subsystem of AGORA2 Escherichia coli MS 185 1, a genome-scale metabolic model of Escherichia coli MS 185 1, version 2.01. It holds 16 reactions and 17 genes.

1. ATP phosphoribosyltransferase, EC 2.4.2.17
   ATP + 5-Phospho-alpha-D-ribose 1-diphosphate => Diphosphate + 1-(5-Phosphoribosyl)-ATP  (cytosol)
   Genes: 749546.3.3784_1.peg

2. phosphoribosyl-ATP pyrophosphatase, EC 3.6.1.31
   Water + 1-(5-Phosphoribosyl)-ATP => proton + Diphosphate + 1-(5-Phosphoribosyl)-AMP  (cytosol)
   Genes: 749546.3.3777_5_4.peg

3. phosphoribosyl-AMP cyclohydrolase, EC 3.5.4.19
   Water + 1-(5-Phosphoribosyl)-AMP => 1-(5-Phosphoribosyl)-5-[(5-phosphoribosylamino)methylideneamino]imidazole-4-carboxamide  (cytosol)
   Genes: 749546.3.3777_5_4.peg

4. 1-(5-phosphoribosyl)-5-[(5-phosphoribosylamino)methylideneamino)imidazole-4-carboxamide isomerase, EC 5.3.1.16
   1-(5-Phosphoribosyl)-5-[(5-phosphoribosylamino)methylideneamino]imidazole-4-carboxamide <=> 5-[(5-phospho-1-deoxyribulos-1-ylamino)methylideneamino]-1-(5-phosphoribosyl)imidazole-4-carboxamide  (cytosol)
   Genes: 749546.3.3779_6.peg

5. Imidazole-glycerol-3-phosphate synthase, EC 2.4.2.-
   L-glutamine + 5-[(5-phospho-1-deoxyribulos-1-ylamino)methylideneamino]-1-(5-phosphoribosyl)imidazole-4-carboxamide => 5-Amino-1-(5-Phospho-D-ribosyl)imidazole-4-carboxamide + D-erythro-1-(Imidazol-4-yl)glycerol 3-phosphate + L-glutamate + proton  (cytosol)
   Genes: 749546.3.3780_7.peg

6. imidazoleglycerol-phosphate dehydratase, EC 4.2.1.19
   D-erythro-1-(Imidazol-4-yl)glycerol 3-phosphate => Water + 3-(Imidazol-4-yl)-2-oxopropyl phosphate  (cytosol)
   Genes: 749546.3.3781_11_8.peg

7. Histidinol-phosphate aminotransferase (EC 2.6.1.9)
   2-Oxoglutarate + L-Histidinol phosphate <=> L-glutamate + 3-(Imidazol-4-yl)-2-oxopropyl phosphate  (cytosol)
   Genes: 749546.3.3782_9.peg

8. formimidoylglutamase, EC 3.5.3.8
   N-Formimidoyl-L-glutamate + Water + proton => Formamide + L-glutamate  (cytosol)
   Genes: HMPREF9549_RS14925

9. histidinol-phosphatase, EC 3.1.3.15
   Water + L-Histidinol phosphate => L-Histidinol + hydrogenphosphate  (cytosol)
   Genes: 749546.3.3781_11_8.peg

10. histidinol dehydrogenase, EC 1.1.1.23
   Water + L-Histidinol + 2 Nicotinamide adenine dinucleotide => 3 proton + L-histidine + 2 Nicotinamide adenine dinucleotide - reduced  (cytosol)
   Genes: 749546.3.3783_15.peg

11. Histidine Decarboxylase, EC 4.1.1.22, 4.1.1.28
   proton + L-histidine => Carbon dioxide + Histamine  (cytosol)
   Genes: WP_001005579.1 or HMPREF9549_RS11220

12. L-histidinol:NAD+ oxidoreductase
   L-Histidinol + Nicotinamide adenine dinucleotide <=> proton + L-Histidinal + Nicotinamide adenine dinucleotide - reduced  (cytosol)
   Genes: (HMPREF9549_RS05495 or WP_001297912.1) or (WP_001297912.1 or HMPREF9549_RS05495)

13. L-histidinal:NAD+ oxidoreductase
   Water + L-Histidinal + Nicotinamide adenine dinucleotide => 2 proton + L-histidine + Nicotinamide adenine dinucleotide - reduced  (cytosol)
   Genes: (WP_001297912.1 or HMPREF9549_RS05495) or (WP_001297912.1 or HMPREF9549_RS05495)

14. Imidazole Acetaldeyde Dehydrogenase, EC 1.2.1.3
   Water + imidazole-4-acetaldehyde + Nicotinamide adenine dinucleotide => 2 proton + imidazol-4-ylacetate + Nicotinamide adenine dinucleotide - reduced  (cytosol)
   Genes: WP_000153502.1 or WP_000183973.1 or WP_000115964.1

15. iad[c] amidohydrolase, EC 3.5.1.4
   Water + Indole-3-acetamide => indole-3-acetate + Ammonium  (cytosol)
   Genes: HMPREF9549_RS22520

16. N-Formyl-L-aspartate amidohydrolase
   Water + N-Formyl-L-aspartate <=> L-aspartate + Formate  (cytosol)
   Genes: HMPREF9549_RS02195